bin72.mdl (vicru93/Community-scale-metabolic-modelling-in-AD): Streptomycin biosynthesis
Organism: an organism or community that the file does not name
4 reactions and 10 genes.
The model file names no subsystems; reactions are grouped by the subsystem or pathway that their identifiers have in BiGG, VMH, KEGG or MetaCyc, so a group may be only a fragment of its pathway.

1. dTTP:alpha-D-glucose-1-phosphate thymidylyltransferase, EC 2.7.7.24
   Glucose-1-phosphate + TTP → PPi + dTDPglucose  (cytosol)
   Genes: bin72.fa_assembly.RAST.CDS.1101_mRNA and bin72.fa_assembly.RAST.CDS.1101 and bin72.fa_assembly.RAST.CDS.1085_mRNA and bin72.fa_assembly.RAST.CDS.1085

2. dTDPglucose 4,6-hydro-lyase, EC 4.2.1.46
   dTDPglucose → H2O + dTDP-4-oxo-6-deoxy-D-glucose  (cytosol)
   Genes: bin72.fa_assembly.RAST.CDS.1086 and bin72.fa_assembly.RAST.CDS.1086_mRNA

3. dTDP-4-dehydro-6-deoxy-D-glucose 3,5-epimerase, EC 5.1.3.13
   dTDP-4-oxo-6-deoxy-D-glucose ⇌ dTDP-4-oxo-L-rhamnose  (cytosol)
   Genes: bin72.fa_assembly.RAST.CDS.1674_mRNA and bin72.fa_assembly.RAST.CDS.1674

4. dTDP-6-deoxy-L-mannose:NADP+ 4-oxidoreductase, EC 1.1.1.133
   NADP + dTDP-rhamnose ⇌ NADPH + H+ + dTDP-4-oxo-L-rhamnose  (cytosol)
   Genes: bin72.fa_assembly.RAST.CDS.2921 and bin72.fa_assembly.RAST.CDS.2921_mRNA

Genes: bin72.fa_assembly.RAST.CDS.1674_mRNA, bin72.fa_assembly.RAST.CDS.1674, bin72.fa_assembly.RAST.CDS.1086, bin72.fa_assembly.RAST.CDS.1086_mRNA, bin72.fa_assembly.RAST.CDS.1101_mRNA, bin72.fa_assembly.RAST.CDS.1101, bin72.fa_assembly.RAST.CDS.1085_mRNA, bin72.fa_assembly.RAST.CDS.1085, bin72.fa_assembly.RAST.CDS.2921, bin72.fa_assembly.RAST.CDS.2921_mRNA